pyridoxal 5'-phosphate salvage II (plants) in Ectocarpus
Subsystem of 16bestgem Ectocarpus sp6 SP, a genome-scale metabolic model of Ectocarpus. It holds 9 reactions and 12 genes.

1. pyridoxal-5'-phosphate phosphohydrolase (3.1.3.74-RXN)
   pyridoxal 5'-phosphate + H2O => pyridoxal + phosphate  (cytosol)
   Genes: (Ecto_sp6_S_contig2_5746_1) or (Ecto_sp6_S_contig10_419_1) or (Ecto_sp6_S_contig10_419_1 and Ecto_sp6_S_contig22_6852_1)

2. Pyridoxine:NADP+ 4-oxidoreductase (PYRIDOXINE-4-DEHYDROGENASE-RXN)
   NADP+ + pyridoxine <=> H+ + NADPH + pyridoxal  (cytosol)
   Genes: (Ecto_sp6_S_contig14_3580_1) or (Ecto_sp6_S_contig9_18177_1)

3. ATP:pyridoxal 5'-phosphotransferase (PYRIDOXKIN-RXN)
   pyridoxal + ATP => pyridoxal 5'-phosphate + H+ + ADP  (cytosol)
   Genes: Ecto_sp6_S_contig29_8595_1

4. Pyridoxamine-5'-phosphate:oxygen oxidoreductase (deaminating) (PMPOXI-RXN)
   dioxygen + H2O + pyridoxamine 5'-phosphate => pyridoxal 5'-phosphate + ammonium + hydrogen peroxide  (cytosol)
   Genes: (Ecto_sp6_S_contig118_1876_1) or (Ecto_sp6_S_contig97_18730_1) or (Ecto_sp6_S_contig21_6628_1) or (Ecto_sp6_S_contig41_11983_1) or (Ecto_sp6_S_contig61_14929_1) or (Ecto_sp6_S_contig61_14929_1 and Ecto_sp6_S_contig41_11983_1) or (Ecto_sp6_S_contig66_15501_1)

5. ATP:pyridoxal 5'-phosphotransferase (PNKIN-RXN)
   ATP + pyridoxine => H+ + ADP + pyridoxine 5'-phosphate  (cytosol)
   Genes: Ecto_sp6_S_contig29_8595_1

6. Pyridoxine 5-phosphate:oxygen oxidoreductase (deaminating) (PNPOXI-RXN)
   dioxygen + pyridoxine 5'-phosphate => hydrogen peroxide + pyridoxal 5'-phosphate  (cytosol)
   Genes: (Ecto_sp6_S_contig21_6628_1) or (Ecto_sp6_S_contig61_14929_1 and Ecto_sp6_S_contig41_11983_1) or (Ecto_sp6_S_contig97_18730_1) or (Ecto_sp6_S_contig61_14929_1) or (Ecto_sp6_S_contig41_11983_1) or (Ecto_sp6_S_contig118_1876_1) or (Ecto_sp6_S_contig66_15501_1)

7. pyridoxine-5'-phosphate phosphohydrolase (RXN-14181)
   pyridoxine 5'-phosphate + H2O => pyridoxine + phosphate  (cytosol)
   Genes: (Ecto_sp6_S_contig2_5746_1) or (Ecto_sp6_S_contig10_419_1 and Ecto_sp6_S_contig22_6852_1) or (Ecto_sp6_S_contig10_419_1)

8. ATP:pyridoxal 5'-phosphotransferase (PYRAMKIN-RXN)
   ATP + pyridoxamine => H+ + ADP + pyridoxamine 5'-phosphate  (cytosol)
   Genes: Ecto_sp6_S_contig29_8595_1

9. pyridoxamine-5'-phosphate phosphohydrolase (RXN-14046)
   pyridoxamine 5'-phosphate + H2O => phosphate + pyridoxamine  (cytosol)
   Genes: (Ecto_sp6_S_contig10_419_1 and Ecto_sp6_S_contig22_6852_1) or (Ecto_sp6_S_contig2_5746_1) or (Ecto_sp6_S_contig10_419_1)